Cofactor and Prosthetic Group Biosynthesis in an organism or community that the file does not name
Subsystem of SRR9205875.asm1 (Gibbons-Lab/2021_microbiome_course_data), a genome-scale metabolic model of an organism or community that the file does not name. It holds 112 reactions and 116 genes.
The model file names no subsystems; reactions are grouped by the subsystem or pathway that their identifiers have in BiGG, VMH, KEGG or MetaCyc, so a group may be only a fragment of its pathway.

1. 4-amino-4-deoxychorismate synthase, EC 2.6.1.85
   Chorismate + L-Glutamine -> 4-amino-4-deoxychorismate + L-Glutamate  (cytosol)
   Genes: k141_281_4 or k141_404_183 or k141_404_184 or k141_65_36 or (k141_404_183 and k141_404_184)

2. 4-aminobenzoate synthase, EC 4.1.3.38
   4-amino-4-deoxychorismate -> 4-Aminobenzoate + H+ + Pyruvate  (cytosol)
   Genes: k141_404_183 or k141_442_2 or k141_65_36

3. Dihydropteroate synthase, EC 2.5.1.15
   4-Aminobenzoate + 6-hydroxymethyl-dihydropterin pyrophosphate -> Dihydropteroate + Diphosphate  (cytosol)
   Genes: k141_386_124

4. Dihydrofolate synthase, EC 6.3.2.12, 6.3.2.17
   ATP + Dihydropteroate + L-Glutamate -> ADP + 7,8-Dihydrofolate + H+ + Phosphate  (cytosol)
   Genes: k141_404_25

5. Dihydrofolate reductase, EC 1.5.1.3
   7,8-Dihydrofolate + H+ + NADPH <-> NADP+ + 5,6,7,8-Tetrahydrofolate  (cytosol)
   Genes: k141_1279_2 or k141_1336_1 or k141_1336_2 or k141_1549_1 or k141_1549_2

6. 1-deoxy-D-xylulose 5-phosphate synthase, EC 2.2.1.7
   Glyceraldehyde 3-phosphate + H+ + Pyruvate -> CO2 + 1-deoxy-D-xylulose 5-phosphate  (cytosol)
   Genes: k141_1253_62 or k141_1549_142

7. 1-deoxy-D-xylulose reductoisomerase, EC 1.1.1.267
   1-deoxy-D-xylulose 5-phosphate + H+ + NADPH -> 2-C-methyl-D-erythritol 4-phosphate + NADP+  (cytosol)
   Genes: k141_1397_17

8. 2-C-methyl-D-erythritol 4-phosphate cytidylyltransferase, EC 2.7.7.60
   2-C-methyl-D-erythritol 4-phosphate + CTP + H+ -> 4-(cytidine 5'-diphospho)-2-C-methyl-D-erythritol + Diphosphate  (cytosol)
   Genes: k141_1518_18 or k141_978_20

9. 4-(cytidine 5'-diphospho)-2-C-methyl-D-erythritol kinase, EC 2.7.1.148
   4-(cytidine 5'-diphospho)-2-C-methyl-D-erythritol + ATP -> 2-phospho-4-(cytidine 5'-diphospho)-2-C-methyl-D-erythritol + ADP + H+  (cytosol)
   Genes: k141_1337_8

10. 2-C-methyl-D-erythritol 2,4-cyclodiphosphate synthase, EC 4.6.1.12
   2-phospho-4-(cytidine 5'-diphospho)-2-C-methyl-D-erythritol -> 2-C-methyl-D-erythritol 2,4-cyclodiphosphate + CMP  (cytosol)
   Genes: k141_1518_18

11. 2C-methyl-D-erythritol 2,4 cyclodiphosphate dehydratase
   2-C-methyl-D-erythritol 2,4-cyclodiphosphate + NADH -> 1-hydroxy-2-methyl-2-(E)-butenyl 4-diphosphate + H2O + NAD+  (cytosol)
   Genes: k141_1270_50

12. 1-hydroxy-2-methyl-2-(E)-butenyl 4-diphosphate reductase (dmpp), EC 1.17.1.2
   1-hydroxy-2-methyl-2-(E)-butenyl 4-diphosphate + H+ + NADH -> Dimethylallyl diphosphate + H2O + NAD+  (cytosol)
   Genes: k141_1549_15 or k141_258_87

13. Dimethylallyltranstransferase, EC 2.5.1.1
   Dimethylallyl diphosphate + Isopentenyl diphosphate -> Geranyl diphosphate + Diphosphate  (cytosol)
   Genes: k141_1278_53 or k141_1549_12

14. Geranyltranstransferase, EC 2.5.1.10
   Geranyl diphosphate + Isopentenyl diphosphate -> Farnesyl diphosphate + Diphosphate  (cytosol)
   Genes: k141_1278_53 or k141_1549_12 or k141_386_166

15. Octaprenyl pyrophosphate synthase, EC 2.5.1.90
   Farnesyl diphosphate + 5 Isopentenyl diphosphate -> All-trans-Octaprenyl diphosphate + 5 Diphosphate  (cytosol)
   Genes: k141_1278_53

16. 1,4-dihydroxy-2-naphthoate octaprenyltransferase, EC 2.5.1.74
   1,4-Dihydroxy-2-naphthoate + H+ + All-trans-Octaprenyl diphosphate -> 2-Demethylmenaquinol 8 + CO2 + Diphosphate  (cytosol)
   Genes: k141_367_10

17. S-adenosylmethione:2-demthylmenaquinole methyltransferase (menaquinone 8), EC 2.1.1.163
   2-Demethylmenaquinol 8 + S-Adenosyl-L-methionine -> S-Adenosyl-L-homocysteine + H+ + Menaquinol 8  (cytosol)
   Genes: k141_879_18

18. Undecaprenyl diphosphate synthase, EC 2.5.1.31
   Farnesyl diphosphate + 8 Isopentenyl diphosphate + H+ -> 8 Diphosphate + Undecaprenyl diphosphate  (cytosol)
   Genes: k141_125_1 or k141_386_166 or (k141_1278_53 and k141_386_166)

19. 1-hydroxy-2-methyl-2-(E)-butenyl 4-diphosphate reductase (ipdp), EC 1.17.1.2
   1-hydroxy-2-methyl-2-(E)-butenyl 4-diphosphate + H+ + NADH -> H2O + Isopentenyl diphosphate + NAD+  (cytosol)
   Genes: k141_1549_15 or k141_258_87

20. Pyridoxine 5'-phosphate synthase
   1-deoxy-D-xylulose 5-phosphate + NAD+ + O-Phospho-4-hydroxy-L-threonine -> CO2 + 2 H2O + H+ + NADH + Pyridoxine 5'-phosphate + Phosphate  (cytosol)
   Genes: k141_258_109 or k141_978_25 or (k141_258_109 and k141_978_25)

21. Pyridoxine 5'-phosphate oxidase, EC 1.4.3.5
   O2 + Pyridoxine 5'-phosphate -> Hydrogen peroxide + Pyridoxal 5'-phosphate  (cytosol)
   Genes: k141_877_20

22. D-alanine transaminase
   D-Alanine + Pyridoxal 5'-phosphate -> Pyridoxamine 5'-phosphate + Pyruvate  (cytosol)
   Genes: k141_1542_22

23. Hypothetical enyme, EC 3.1.3.74
   H2O + Pyridoxamine 5'-phosphate -> Phosphate + Pyridoxamine  (cytosol)

24. Pyridoxamine 5'-phosphate oxidase, EC 1.4.3.5
   H2O + O2 + Pyridoxamine 5'-phosphate -> Hydrogen peroxide + Ammonium + Pyridoxal 5'-phosphate  (cytosol)
   Genes: k141_877_20

25. Alanine transaminase
   L-Alanine + Pyridoxal 5'-phosphate -> Pyridoxamine 5'-phosphate + Pyruvate  (cytosol)
   Genes: k141_1542_22

26. Pyridoxal 5-phosphate synthase, EC 4.3.3.6
   Glyceraldehyde 3-phosphate + L-Glutamine + D-Ribulose 5-phosphate <-> L-Glutamate + 3 H2O + H+ + Phosphate + Pyridoxal 5'-phosphate  (cytosol)
   Genes: k141_1429_3 or (k141_1429_2 and k141_1429_3)

27. Glutamyl-tRNA synthetase, EC 6.1.1.17, 6.1.1.24
   ATP + L-Glutamate + TRNA (Glu) -> AMP + L-Glutamyl-tRNA(Glu) + Diphosphate  (cytosol)
   Genes: k141_404_35 or k141_67_14

28. Glutamyl-tRNA reductase, EC 1.2.1.70
   L-Glutamyl-tRNA(Glu) + H+ + NADPH -> L-Glutamate 1-semialdehyde + NADP+ + TRNA (Glu)  (cytosol)

29. Glutamate-1-semialdehyde aminotransferase, EC 5.4.3.8
   L-Glutamate 1-semialdehyde <-> 5-Amino-4-oxopentanoate  (cytosol)
   Genes: k141_971_2

30. GSEALD
   L-Glutamate 1-semialdehyde + H2O + NADP+ -> L-Glutamate + 2 H+ + NADPH  (cytosol)

31. O-Phospho-4-hydroxy-L-threonine:2-oxoglutarate aminotransferase, EC 2.6.1.52
   L-Glutamate + 2-Oxo-3-hydroxy-4-phosphobutanoate <-> 2-Oxoglutarate + O-Phospho-4-hydroxy-L-threonine  (cytosol)
   Genes: k141_343_9 or k141_648_27

32. 2-oxoglutarate decarboxylase, EC 4.1.1.71
   2-Oxoglutarate + H+ + Thiamine diphosphate -> CO2 + Succinate semialdehyde-thiamin diphosphate anion  (cytosol)
   Genes: k141_404_103

33. 2-succinyl-6-hydroxy-2,4-cyclohexadiene 1-carboxylate synthase
   Isochorismate + Succinate semialdehyde-thiamin diphosphate anion -> 2-Succinyl-6-hydroxy-2,4-cyclohexadiene-1-carboxylate + Pyruvate + Thiamine diphosphate  (cytosol)
   Genes: k141_404_103

34. O-succinylbenzoate-CoA synthase, EC 4.2.1.113
   2-Succinyl-6-hydroxy-2,4-cyclohexadiene-1-carboxylate -> H2O + O-Succinylbenzoate  (cytosol)

35. O-succinylbenzoate-CoA ligase, EC 6.2.1.26
   ATP + CoA + O-Succinylbenzoate -> AMP + Diphosphate + O-Succinylbenzoyl-CoA  (cytosol)
   Genes: k141_1236_47

36. 1,4-dihydroxy-2-napthoyl-CoA synthase
   H+ + O-Succinylbenzoyl-CoA -> 1,4-dihydroxy-2-napthoyl-CoA + H2O  (cytosol)
   Genes: k141_404_104

37. 1,4-dihydroxy-2-napthoyl-CoA thioesterase
   1,4-dihydroxy-2-napthoyl-CoA + H2O -> CoA + 1,4-Dihydroxy-2-naphthoate + H+  (cytosol)
   Genes: k141_53_34

38. Naphthoate synthase, EC 4.1.3.36
   O-Succinylbenzoyl-CoA -> CoA + 1,4-Dihydroxy-2-naphthoate  (cytosol)
   Genes: k141_404_104

39. Thiamin pyrophosphatase, EC 3.6.1.-, 3.6.1.15
   H2O + Thiamine diphosphate -> H+ + Phosphate + Thiamin monophosphate  (cytosol)
   Genes: k141_530_1

40. Thiamine-phosphate kinase, EC 2.7.4.16
   ATP + Thiamin monophosphate -> ADP + Thiamine diphosphate  (cytosol)
   Genes: k141_663_30

41. 2-succinyl-5-enolpyruvyl-6-hydroxy-3-cyclohexene-1-carboxylate synthase, EC 2.2.1.9
   2-Oxoglutarate + H+ + Isochorismate -> 2-succinyl-5-enolpyruvyl-6-hydroxy-3-cyclohexene-1-carboxylate + CO2  (cytosol)
   Genes: k141_404_103

42. 2-succinyl-6-hydroxy-2,4-cyclohexadiene 1-carboxylate synthase, EC 4.2.99.20
   2-succinyl-5-enolpyruvyl-6-hydroxy-3-cyclohexene-1-carboxylate -> 2-Succinyl-6-hydroxy-2,4-cyclohexadiene-1-carboxylate + Pyruvate  (cytosol)
   Genes: k141_404_103

43. 4-Hydroxy-L-threonine synthase, EC 4.2.3.1
   H2O + O-Phospho-4-hydroxy-L-threonine -> 4-Hydroxy-L-threonine + Phosphate  (cytosol)
   Genes: k141_1279_39

44. Thiazole phosphate synthesis
   ATP + L-Cysteine + 1-deoxy-D-xylulose 5-phosphate + L-Tyrosine -> 4-Hydroxy-benzyl alcohol + 4-Methyl-5-(2-phosphoethyl)-thiazole + L-Alanine + AMP + CO2 + H2O + H+ + Diphosphate  (cytosol)
   Genes: k141_1263_4 or k141_386_118 or k141_386_20 or k141_683_38 or k141_683_41 or (k141_1257_2 and k141_683_38) or (k141_1263_4 and k141_386_20) or (k141_386_118 and k141_386_20) or (k141_683_38 and k141_683_40 and k141_683_41) or (k141_386_20 and k141_683_38 and k141_683_40 and k141_683_41)

45. Thiamine-phosphate diphosphorylase, EC 2.5.1.3
   2-Methyl-4-amino-5-hydroxymethylpyrimidine diphosphate + 4-Methyl-5-(2-phosphoethyl)-thiazole + H+ -> Diphosphate + Thiamin monophosphate  (cytosol)
   Genes: k141_1285_1 or k141_683_37 or k141_683_43

46. 8-amino-7-oxononanoate synthase, EC 2.3.1.47
   L-Alanine + H+ + Pimeloyl-CoA <-> 8-Amino-7-oxononanoate + CO2 + CoA  (cytosol)
   Genes: k141_404_149 or k141_515_16

47. Adenosylmethionine-8-amino-7-oxononanoate transaminase, EC 2.6.1.62
   8-Amino-7-oxononanoate + S-Adenosyl-L-methionine <-> S-Adenosyl-4-methylthio-2-oxobutanoate + 7,8-Diaminononanoate  (cytosol)
   Genes: k141_404_150

48. Dethiobiotin synthase, EC 6.3.3.3
   ATP + CO2 + 7,8-Diaminononanoate -> ADP + Dethiobiotin + 3 H+ + Phosphate  (cytosol)
   Genes: k141_404_146

49. Biotin synthase (ala-L producing)
   L-Cysteine + Dethiobiotin <-> L-Alanine + Biotin + 2 H+  (cytosol)
   Genes: k141_404_150

50. Biotin synthase, EC 2.8.1.6
   Dethiobiotin + 2 Sulfur <-> Biotin + Hydrogen sulfide  (cytosol)
   Genes: k141_404_150

51. Biotin synthase, EC 2.8.1.6
   S-Adenosyl-L-methionine + Dethiobiotin + Sulfur -> Biotin + 5'-Deoxyadenosine + H+ + L-Methionine  (cytosol)
   Genes: k141_404_150

52. 5'-deoxyadenosine nuclosidase
   5'-Deoxyadenosine + H2O -> 5'-deoxyribose + Adenine  (cytosol)
   Genes: k141_1236_45 or k141_343_24

53. DTBTST
   2 S-Adenosyl-L-methionine + Dethiobiotin + Sulfur -> Biotin + 2 5'-Deoxyadenosine + 2 L-Methionine  (cytosol)
   Genes: k141_404_150

54. Adenosyl cobinamide kinase, EC 2.7.1.156
   Adenosyl cobinamide + ATP -> Adenosyl cobinamide phosphate + ADP + H+  (cytosol)
   Genes: k141_404_112

55. S-adenosylmethione:2-demethylmenaquinone methyltransferase
   2-Demethylmenaquinone 8 + S-Adenosyl-L-methionine -> S-Adenosyl-L-homocysteine + H+ + Menaquinone 8  (cytosol)
   Genes: k141_879_18

56. L-aspartate oxidase
   L-Aspartate + Menaquinone 8 -> H+ + Iminoaspartate + Menaquinol 8  (cytosol)
   Genes: k141_1325_8

57. Quinolinate synthase, EC 2.5.1.72
   Dihydroxyacetone phosphate + Iminoaspartate -> 2 H2O + Phosphate + Quinolinate  (cytosol)
   Genes: k141_1278_72

58. Nicotinate-nucleotide diphosphorylase (carboxylating), EC 2.4.2.19
   2 H+ + 5-Phospho-alpha-D-ribose 1-diphosphate + Quinolinate -> CO2 + Nicotinate D-ribonucleotide + Diphosphate  (cytosol)
   Genes: k141_404_51

59. 4-amino-2-methyl-5-phosphomethylpyrimidine synthetase
   5-amino-1-(5-phospho-D-ribosyl)imidazole + H2O + NAD+ -> 4-Amino-2-methyl-5-phosphomethylpyrimidine + 2 Formate + 3 H+ + NADH  (cytosol)
   Genes: k141_683_39

60. Phosphomethylpyrimidine kinase, EC 2.7.4.7
   4-Amino-2-methyl-5-phosphomethylpyrimidine + ATP -> 2-Methyl-4-amino-5-hydroxymethylpyrimidine diphosphate + ADP  (cytosol)
   Genes: k141_683_43

61. Aspartate 1-decarboxylase, EC 4.1.1.11, 4.1.1.15
   L-Aspartate + H+ -> Beta-Alanine + CO2  (cytosol)
   Genes: k141_1177_26 or k141_404_60

62. Pantothenate synthase, EC 6.3.2.1
   Beta-Alanine + ATP + (R)-Pantoate -> AMP + H+ + (R)-Pantothenate + Diphosphate  (cytosol)
   Genes: k141_1177_27

63. Pantothenate kinase, EC 2.7.1.33
   ATP + (R)-Pantothenate -> D-4'-Phosphopantothenate + ADP + H+  (cytosol)
   Genes: k141_269_2

64. Phosphopantothenate-cysteine ligase, EC 6.3.2.5
   D-4'-Phosphopantothenate + CTP + L-Cysteine -> N-((R)-4-Phosphopantothenoyl)-L-cysteine + CMP + H+ + Diphosphate  (cytosol)
   Genes: k141_404_20

65. Phosphopantothenoylcysteine decarboxylase, EC 4.1.1.36
   N-((R)-4-Phosphopantothenoyl)-L-cysteine + H+ -> CO2 + Pantetheine 4'-phosphate  (cytosol)
   Genes: k141_404_20

66. Pantetheine-phosphate adenylyltransferase, EC 2.7.7.3
   ATP + H+ + Pantetheine 4'-phosphate -> Dephospho-CoA + Diphosphate  (cytosol)
   Genes: k141_214_11

67. Dephospho-CoA kinase, EC 2.7.1.24
   ATP + Dephospho-CoA -> ADP + CoA + H+  (cytosol)
   Genes: k141_53_53

68. L-aspartate oxidase
   L-Aspartate + Ubiquinone-8 -> H+ + Iminoaspartate + Ubiquinol-8  (cytosol)
   Genes: k141_1325_8

69. L-aspartate oxidase, EC 1.5.99
   L-Aspartate + Fumarate -> H+ + Iminoaspartate + Succinate  (cytosol)
   Genes: k141_1325_8

70. L-aspartate oxidase, EC 1.4.3.16
   L-Aspartate + O2 -> Hydrogen peroxide + H+ + Iminoaspartate  (cytosol)
   Genes: k141_1325_8

71. 6-carboxyhexanoate-CoA ligase, EC 6.2.1.14
   ATP + CoA + Pimelate -> AMP + Pimeloyl-CoA + Diphosphate  (cytosol)

72. 3,4-Dihydroxy-2-butanone-4-phosphate synthase, EC 4.1.99.12
   D-Ribulose 5-phosphate -> 3,4-dihydroxy-2-butanone 4-phosphate + Formate  (cytosol)
   Genes: k141_523_65

73. Riboflavin synthase, EC 2.5.1.78, 2.5.1.9
   4-(1-D-Ribitylamino)-5-aminouracil + 3,4-dihydroxy-2-butanone 4-phosphate -> 6,7-Dimethyl-8-(1-D-ribityl)lumazine + 2 H2O + Phosphate  (cytosol)
   Genes: k141_1085_4 or k141_404_37 or (k141_1085_4 and k141_404_37)

74. Riboflavin synthase, EC 2.5.1.9
   2 6,7-Dimethyl-8-(1-D-ribityl)lumazine -> 4-(1-D-Ribitylamino)-5-aminouracil + Riboflavin C17H20N4O6  (cytosol)
   Genes: k141_1085_4 or k141_404_37 or (k141_1085_4 and k141_404_37)

75. Riboflavin kinase, EC 2.7.1.26
   ATP + Riboflavin C17H20N4O6 -> ADP + FMN C17H19N4O9P + H+  (cytosol)
   Genes: k141_1143_1 or k141_1270_38

76. FMN adenylyltransferase, EC 2.7.7.2
   ATP + FMN C17H19N4O9P + H+ -> FAD + Diphosphate  (cytosol)
   Genes: k141_1143_1 or k141_1270_38

77. FMN reductase, EC 1.5.1.-, 1.5.1.36, 1.5.1.39, 1.5.1.41, 1.5.1.42
   FMN C17H19N4O9P + H+ + NADH -> Reduced FMN + NAD+  (cytosol)

78. 1-Deoxy-D-xylulose kinase, EC 2.7.1
   ATP + 1-deoxy-D-xylulose -> ADP + 1-deoxy-D-xylulose 5-phosphate + H+  (cytosol)
   Genes: k141_683_32

79. Erythrose 4-phosphate dehydrogenase, EC 1.2.1.72
   D-Erythrose 4-phosphate + H2O + NAD+ <-> 4-Phospho-D-erythronate + 2 H+ + NADH  (cytosol)
   Genes: k141_1085_13

80. Erythronate 4-phosphate (4per) dehydrogenase, EC 1.1.1.290
   4-Phospho-D-erythronate + NAD+ <-> H+ + NADH + 2-Oxo-3-hydroxy-4-phosphobutanoate  (cytosol)
   Genes: k141_1294_24 or k141_87_65

81. R01195
   Reduced ferredoxin + H+ + NADP+ -> Oxidized ferredoxin + NADPH  (cytosol)
   Genes: k141_611_1

82. GDP diphosphokinase, EC 2.7.6.5
   ATP + GDP -> AMP + H+ + Guanosine 3',5'-bis(diphosphate)  (cytosol)
   Genes: k141_1337_12 or k141_415_2 or k141_65_54

83. Guanosine-3',5'-bis(diphosphate) 3'-diphosphatase, EC 3.1.7.2
   H2O + Guanosine 3',5'-bis(diphosphate) -> GDP + Diphosphate  (cytosol)
   Genes: k141_258_93 or k141_415_2 or k141_65_54

84. Glutathione oxidoreductase, EC 1.8.1.7
   Oxidized glutathione + H+ + NADPH <-> 2 Reduced glutathione + NADP+  (cytosol)
   Genes: k141_163_3 or k141_404_47 or k141_404_77

85. Glutathione hydralase (periplasmic), EC 3.4.19.13
   Reduced glutathione + H2O -> Cys Gly + L-Glutamate  (periplasm)

86. GTP cyclohydrolase I, EC 3.5.4.16
   GTP + H2O -> 2-Amino-4-hydroxy-6-(erythro-1,2,3-trihydroxypropyl)dihydropteridine triphosphate + Formate + H+  (cytosol)
   Genes: k141_978_13

87. Dihydroneopterin triphosphate pyrophosphatase, EC 3.6.1.67
   2-Amino-4-hydroxy-6-(erythro-1,2,3-trihydroxypropyl)dihydropteridine triphosphate + H2O -> Dihydroneopterin monophosphate + H+ + Diphosphate  (cytosol)
   Genes: k141_194_9 or k141_558_18 or k141_595_1 or k141_65_14

88. Dihydroneopterin monophosphate dephosphorylase, EC 3.6.1.-
   Dihydroneopterin monophosphate + H2O -> Dihydroneopterin + Phosphate  (cytosol)
   Genes: k141_1611_92 or k141_194_9 or k141_595_1 or k141_65_14

89. Dihydroneopterin aldolase reversible, EC 4.1.2.25
   Dihydroneopterin <-> 6-hydroxymethyl dihydropterin + Glycolaldehyde  (cytosol)
   Genes: k141_1321_1 or k141_1455_5

90. 6-hydroxymethyl-dihydropterin pyrophosphokinase, EC 2.7.6.3
   6-hydroxymethyl dihydropterin + ATP -> 6-hydroxymethyl-dihydropterin pyrophosphate + AMP + H+  (cytosol)
   Genes: k141_1321_1 or k141_214_61

91. GTP cyclohydrolase II (25drapp), EC 3.5.4.25
   GTP + 3 H2O -> 2,5-Diamino-6-(ribosylamino)-4-(3H)-pyrimidinone 5'-phosphate + Formate + 2 H+ + Diphosphate  (cytosol)
   Genes: k141_523_65

92. Diaminohydroxyphosphoribosylaminopryrimidine deaminase (25drapp), EC 3.5.4.26
   2,5-Diamino-6-(ribosylamino)-4-(3H)-pyrimidinone 5'-phosphate + H2O + H+ -> 5-Amino-6-(5'-phosphoribosylamino)uracil + Ammonium  (cytosol)
   Genes: k141_386_168

93. 5-amino-6-(5-phosphoribosylamino)uracil reductase, EC 1.1.1.193
   5-Amino-6-(5'-phosphoribosylamino)uracil + H+ + NADPH -> 5-Amino-6-(5'-phosphoribitylamino)uracil + NADP+  (cytosol)
   Genes: k141_386_168

94. Pyrimidine phosphatase, EC 3.1.3.-, 3.1.3.104
   5-Amino-6-(5'-phosphoribitylamino)uracil + H2O -> 4-(1-D-Ribitylamino)-5-aminouracil + Phosphate  (cytosol)
   Genes: k141_1611_2 or (k141_1085_4 and k141_404_37)

95. GTP diphosphokinase, EC 2.7.6.5
   ATP + GTP -> AMP + Guanosine 3'-diphosphate 5'-triphosphate + H+  (cytosol)
   Genes: k141_1337_12 or k141_415_2 or k141_65_54

96. Guanosine 3'-diphosphate 5'-triphosphate 3'-diphosphatase, EC 3.1.7.2
   Guanosine 3'-diphosphate 5'-triphosphate + H2O -> GTP + Diphosphate  (cytosol)
   Genes: k141_258_93 or k141_65_54

97. Hydroxyethylthiazole kinase, EC 2.7.1.50
   4-Methyl-5-(2-hydroxyethyl)-thiazole + ATP -> 4-Methyl-5-(2-phosphoethyl)-thiazole + ADP + H+  (cytosol)
   Genes: k141_1285_2 or k141_683_37 or k141_978_21

98. Hydroxymethylpyrimidine kinase (ATP), EC 2.7.1.49
   4-Amino-5-hydroxymethyl-2-methylpyrimidine + ATP -> 4-Amino-2-methyl-5-phosphomethylpyrimidine + ADP + H+  (cytosol)
   Genes: k141_683_43

99. Isochorismate synthase, EC 5.4.4.2
   Chorismate <-> Isochorismate  (cytosol)
   Genes: k141_404_102 or k141_404_103 or k141_65_36

100. L threonine kinase, EC 2.7.1.177
   ATP + L-Threonine -> ADP + H+ + L-Threonine O-3-phosphate  (cytosol)
   Genes: k141_1151_1

101. L threonine phosphate decarboxylase, EC 4.1.1.81
   H+ + L-Threonine O-3-phosphate -> D-1-Aminopropan-2-ol O-phosphate + CO2  (cytosol)
   Genes: k141_404_107

102. 3-methyl-2-oxobutanoate hydroxymethyltransferase, EC 2.1.2.11
   3-Methyl-2-oxobutanoate + H2O + 5,10-Methylenetetrahydrofolate -> 2-Dehydropantoate + 5,6,7,8-Tetrahydrofolate  (cytosol)
   Genes: k141_1337_15

103. 2-dehydropantoate 2-reductase, EC 1.1.1.169
   2-Dehydropantoate + H+ + NADPH -> NADP+ + (R)-Pantoate  (cytosol)
   Genes: k141_1256_1

104. NAD diphosphatase, EC 3.6.1.22, 3.6.1.9
   H2O + NAD+ -> AMP + 2 H+ + NMN  (cytosol)
   Genes: k141_1390_3 or k141_404_67 or k141_683_29

105. Nicotinamide-nucleotide adenylyltransferase, EC 2.7.7.1, 2.7.7.18
   ATP + H+ + NMN -> NAD+ + Diphosphate  (cytosol)
   Genes: k141_1397_26

106. Nicotinamide-nucleotide amidase, EC 3.5.1.42
   H2O + NMN -> Ammonium + Nicotinate D-ribonucleotide  (cytosol)
   Genes: k141_110_4

107. NAD kinase, EC 2.7.1.23
   ATP + NAD+ -> ADP + H+ + NADP+  (cytosol)
   Genes: k141_978_26

108. NAD synthase (nh3), EC 6.3.1.5, 6.3.5.1
   ATP + Deamino-NAD+ + Ammonium -> AMP + H+ + NAD+ + Diphosphate  (cytosol)
   Genes: k141_1268_2 or k141_1455_113

109. PDBL_3
   Dihydroxyacetone phosphate + L-Glutamine + D-Ribulose 5-phosphate -> L-Glutamate + 3 H2O + H+ + Phosphate + Pyridoxal 5'-phosphate  (cytosol)
   Genes: k141_1429_2 and k141_1429_3

110. PDBL_4
   Dihydroxyacetone phosphate + L-Glutamine + Alpha-D-Ribose 5-phosphate -> L-Glutamate + 3 H2O + H+ + Phosphate + Pyridoxal 5'-phosphate  (cytosol)
   Genes: k141_1429_2 and k141_1429_3

111. Ribosylnicotinamide kinase, EC 2.7.1.22
   ATP + N Ribosylnicotinamide -> ADP + H+ + NMN  (cytosol)

112. Tyrosine lyase, EC 4.1.99.19
   S-Adenosyl-L-methionine + NADPH + L-Tyrosine -> P-Cresol + 5'-Deoxyadenosine + Dehydroglycine + H+ + L-Methionine + NADP+  (cytosol)
   Genes: k141_683_38

Genes: k141_1279_39, k141_1236_45, k141_343_24, k141_404_183, k141_442_2, k141_65_36, k141_281_4, k141_404_184, k141_404_112, k141_1542_22, k141_404_150, k141_879_18, k141_683_39, k141_404_149, k141_515_16, k141_386_168, k141_1177_26, k141_404_60, k141_1325_8, k141_1337_8, k141_523_65, k141_404_146, k141_1279_2, k141_1336_1, k141_1336_2, k141_1549_1, k141_1549_2, k141_404_25, k141_367_10, k141_404_104, k141_53_34, k141_1321_1, k141_1455_5, k141_386_124, k141_1278_53, k141_1549_12, k141_1549_15, k141_258_87, k141_1611_92, k141_194_9, k141_595_1, k141_65_14, k141_558_18, k141_53_53, k141_1256_1, k141_1397_17, k141_1253_62, k141_1549_142, k141_683_32, k141_1085_13, k141_1143_1, k141_1270_38, k141_611_1, k141_971_2, k141_1337_12, k141_415_2, k141_65_54, k141_258_93, k141_404_35, k141_67_14, k141_386_166, k141_163_3, k141_404_47, k141_404_77, k141_978_13, k141_1285_2, k141_683_37, k141_978_21, k141_683_43, k141_214_61, k141_404_102, k141_404_103, k141_1151_1, k141_1270_50, k141_1518_18, k141_978_20, k141_1337_15, k141_1390_3, k141_404_67, k141_683_29, k141_978_26, k141_1268_2, k141_1455_113, k141_1397_26, k141_110_4, k141_404_51, k141_343_9, k141_648_27, k141_1177_27, k141_1429_2, k141_1429_3, k141_877_20, k141_258_109, k141_978_25, k141_1294_24, k141_87_65, k141_1611_2, k141_1085_4, k141_404_37, k141_269_2, k141_404_20, k141_214_11, k141_1278_72, k141_1236_47, k141_530_1, k141_404_107, k141_1263_4, k141_386_118, k141_386_20, k141_683_38, k141_683_41, k141_1257_2, k141_683_40, k141_663_30, k141_1285_1, k141_125_1